One subsystem of model_r1 (LabFisUFV/lista-GEM), a genome-scale metabolic model of an organism or community that the file does not name: 35 reactions and 34 genes.

1. alanyl-tRNA synthetase, EC 6.1.1.7
   ATP + L-alanine + tRNA(Ala) -> AMP + diphosphate + Ala-tRNA(Ala)  (cytoplasm)
   Genes: ODQ75523.1
   Note: Included by getModelFromHomology

2. amidase, EC 6.3.5.7
   4-guanidinobutanamide + H2O -> 4-guanidinobutanoic acid + ammonium  (cytoplasm)
   Genes: ODQ68928.1
   Note: Included by getModelFromHomology

3. arginyl-tRNA synthetase, EC 6.1.1.19
   ATP + L-arginine + tRNA(Arg) -> AMP + Arg-tRNA(Arg) + diphosphate  (cytoplasm)
   Genes: ODQ74224.1
   Note: Included by getModelFromHomology

4. arginyl-tRNA synthetase, EC 6.1.1.19
   ATP + L-arginine + tRNA(Arg), mitchondrial -> AMP + Arg-tRNA(Arg) + diphosphate  (mitochondrion)
   Genes: ODQ74224.1
   Note: Included by getModelFromHomology

5. Asparaginyl-tRNA synthetase, EC 6.1.1.22
   ATP + L-asparagine + tRNA(Asn) -> AMP + Asn-tRNA(Asn) + diphosphate  (cytoplasm)
   Genes: ODQ72525.1
   Note: Included by getModelFromHomology

6. asparaginyl-tRNA synthetase, miotchondrial, EC 6.1.1.22
   ATP + L-asparagine + tRNA(Asn), mitchondrial -> AMP + diphosphate + Asn-tRNA(Asn)  (mitochondrion)
   Genes: ODQ74940.1
   Note: Included by getModelFromHomology

7. Aspartyl-tRNA synthetase, EC 6.1.1.12
   ATP + L-aspartate + tRNA(Asp) -> AMP + Asp-tRNA(Asp) + diphosphate  (cytoplasm)
   Genes: ODQ76580.1
   Note: Included by getModelFromHomology

8. Aspartyl-tRNA synthetase, EC 6.1.1.12
   ATP + L-aspartate + tRNA(Asp), mitchondrial -> AMP + Asp-tRNA(Asp) + diphosphate  (mitochondrion)
   Genes: ODQ76268.1
   Note: Included by getModelFromHomology

9. cysteinyl-tRNA synthetase, EC 6.1.1.16
   ATP + L-cysteine + tRNA(Cys) -> AMP + Cys-tRNA(Cys) + diphosphate  (cytoplasm)
   Genes: ODQ73602.1
   Note: Included by getModelFromHomology

10. glutaminyl-tRNA synthetase, EC 6.1.1.18
   ATP + L-glutamine + tRNA(Gln) -> AMP + diphosphate + Gln-tRNA(Gln)  (cytoplasm)
   Genes: ODQ74106.1 or ODQ74286.1
   Note: Included by getModelFromHomology

11. glutamyl-tRNA synthetase, EC 6.1.1.17
   ATP + L-glutamate + tRNA(Glu) -> AMP + diphosphate + Glu-tRNA(Glu)  (cytoplasm)
   Genes: ODQ74286.1
   Note: Included by getModelFromHomology

12. glutamyl-tRNA synthetase, EC 6.1.1.17
   ATP + L-glutamate + tRNA(Glu), mitchondrial -> AMP + diphosphate + Glu-tRNA(Glu)  (mitochondrion)
   Genes: ODQ70341.1
   Note: Included by getModelFromHomology

13. glycyl-tRNA synthetase, EC 6.1.1.14
   ATP + L-glycine + tRNA(Gly) -> AMP + diphosphate + Gly-tRNA(Gly)  (cytoplasm)
   Genes: ODQ75100.1
   Note: Included by getModelFromHomology

14. histidyl-tRNA synthetase, EC 6.1.1.21
   ATP + L-histidine + tRNA(His) -> AMP + diphosphate + His-tRNA(His)  (cytoplasm)
   Genes: ODQ72769.1
   Note: Included by getModelFromHomology

15. histidyl-tRNA synthetase, EC 6.1.1.21
   ATP + L-histidine + tRNA(His), mitchondrial -> AMP + diphosphate + His-tRNA(His)  (mitochondrion)
   Genes: ODQ72769.1
   Note: Included by getModelFromHomology

16. isoleucyl-tRNA synthetase, EC 6.1.1.5
   ATP + L-isoleucine + tRNA(Ile) -> AMP + diphosphate + Ile-tRNA(Ile)  (cytoplasm)
   Genes: ODQ72720.1
   Note: Included by getModelFromHomology

17. isoleucyl-tRNA synthetase, EC 6.1.1.5
   ATP + L-isoleucine + tRNA(Ile), mitchondrial -> AMP + diphosphate + Ile-tRNA(Ile)  (mitochondrion)
   Genes: ODQ73260.1
   Note: Included by getModelFromHomology

18. leucyl-tRNA synthetase, EC 6.1.1.4
   ATP + L-leucine + tRNA(Leu) -> AMP + diphosphate + Leu-tRNA(Leu)  (cytoplasm)
   Genes: ODQ76128.1
   Note: Included by getModelFromHomology

19. leucyl-tRNA synthetase, EC 6.1.1.4
   ATP + L-leucine + tRNA(Leu), mitchondrial -> AMP + diphosphate + Leu-tRNA(Leu)  (mitochondrion)
   Genes: ODQ75682.1
   Note: Included by getModelFromHomology

20. lysyl-tRNA synthetase, EC 6.1.1.6
   ATP + L-lysine + tRNA(Lys) -> AMP + diphosphate + Lys-tRNA(Lys)  (cytoplasm)
   Genes: ODQ71341.1 or ODQ72175.1
   Note: Included by getModelFromHomology

21. lysyl-tRNA synthetase, EC 6.1.1.6
   ATP + L-lysine + tRNA(Lys), mitchondrial -> AMP + diphosphate + Lys-tRNA(Lys)  (mitochondrion)
   Genes: ODQ71341.1
   Note: Included by getModelFromHomology

22. methionyl-tRNA synthetase, EC 6.1.1.10
   ATP + L-methionine + tRNA(Met) -> AMP + diphosphate + Met-tRNA(Met)  (cytoplasm)
   Genes: ODQ70182.1
   Note: Included by getModelFromHomology

23. methionyl-tRNA synthetase, EC 6.1.1.10
   ATP + L-methionine + tRNA(Met), mitchondrial -> AMP + diphosphate + Met-tRNA(Met)  (mitochondrion)
   Genes: ODQ71220.1
   Note: Included by getModelFromHomology

24. phenylalanyl-tRNA synthetase, EC 6.1.1.20
   ATP + L-phenylalanine + tRNA(Phe) -> AMP + diphosphate + Phe-tRNA(Phe)  (cytoplasm)
   Genes: ODQ71711.1 and ODQ73282.1
   Note: Included by getModelFromHomology

25. phenylalanyl-tRNA synthetase, EC 6.1.1.20
   ATP + L-phenylalanine + tRNA(Phe), mitchondrial -> AMP + diphosphate + Phe-tRNA(Phe)  (mitochondrion)
   Genes: ODQ72187.1
   Note: Included by getModelFromHomology

26. prolyl-tRNA synthetase, EC 6.1.1.15
   ATP + L-proline + tRNA(Pro) -> AMP + diphosphate + H+ + Pro-tRNA(Pro)  (cytoplasm)
   Genes: ODQ73071.1
   Note: Included by getModelFromHomology

27. seryl-tRNA synthetase, EC 6.1.1.11
   ATP + L-serine + tRNA(Ser) -> AMP + diphosphate + Ser-tRNA(Ser)  (cytoplasm)
   Genes: ODQ76388.1 or ODQ71682.1
   Note: Included by getModelFromHomology

28. threonyl-tRNA synthetase, EC 6.1.1.3
   ATP + L-threonine + tRNA(Thr) -> AMP + diphosphate + Thr-tRNA(Thr)  (cytoplasm)
   Genes: ODQ69602.1 or ODQ70116.1 or ODQ69602.1 or ODQ70116.1
   Note: Included by getModelFromHomology

29. threonyl-tRNA synthetase, EC 6.1.1.3
   ATP + L-threonine + tRNA(Thr), mitchondrial -> AMP + diphosphate + Thr-tRNA(Thr)  (mitochondrion)
   Genes: ODQ69602.1 or ODQ70116.1 or ODQ69602.1 or ODQ70116.1
   Note: Included by getModelFromHomology

30. tryptophanyl-tRNA synthetase, EC 6.1.1.2
   ATP + L-tryptophan + tRNA(Trp) -> AMP + diphosphate + Trp-tRNA(Trp)  (cytoplasm)
   Genes: ODQ68920.1
   Note: Included by getModelFromHomology

31. tryptophanyl-tRNA synthetase, EC 6.1.1.2
   ATP + L-tryptophan + tRNA(Trp), mitchondrial -> AMP + diphosphate + Trp-tRNA(Trp)  (mitochondrion)
   Genes: ODQ71684.1
   Note: Included by getModelFromHomology

32. tyrosyl-tRNA synthetase, EC 6.1.1.1
   ATP + L-tyrosine + tRNA(Tyr) -> AMP + diphosphate + Tyr-tRNA(Tyr)  (cytoplasm)
   Genes: ODQ73153.1
   Note: Included by getModelFromHomology

33. tyrosyl-tRNA synthetase, EC 6.1.1.1
   ATP + L-tyrosine + tRNA(Tyr), mitchondrial -> AMP + diphosphate + Tyr-tRNA(Tyr)  (mitochondrion)
   Genes: ODQ72666.1
   Note: Included by getModelFromHomology

34. valyl-tRNA synthetase, EC 6.1.1.9
   ATP + L-valine + tRNA(Val) -> AMP + diphosphate + Val-tRNA(Val)  (cytoplasm)
   Genes: ODQ72241.1
   Note: Included by getModelFromHomology

35. valyl-tRNA synthetase, EC 6.1.1.9
   ATP + L-valine + tRNA(Val), mitchondrial -> AMP + diphosphate + Val-tRNA(Val)  (mitochondrion)
   Genes: ODQ72241.1
   Note: Included by getModelFromHomology

Genes: ODQ75523.1, ODQ68928.1, ODQ74224.1, ODQ72525.1, ODQ74940.1, ODQ76580.1, ODQ76268.1, ODQ73602.1, ODQ74106.1, ODQ74286.1, ODQ70341.1, ODQ75100.1, ODQ72769.1, ODQ72720.1, ODQ73260.1, ODQ76128.1, ODQ75682.1, ODQ71341.1, ODQ72175.1, ODQ70182.1, ODQ71220.1, ODQ71711.1, ODQ73282.1, ODQ72187.1, ODQ73071.1, ODQ76388.1, ODQ71682.1, ODQ69602.1, ODQ70116.1, ODQ68920.1, ODQ71684.1, ODQ73153.1, ODQ72666.1, ODQ72241.1

Subsystem: Aminoacyl-tRNA biosynthesis